One subsystem of EMBL GEMs Anaerobacillus macyae DSM 16346, a genome-scale metabolic model of Anaerobacillus macyae DSM 16346: 22 reactions and 14 genes.
The model file names no subsystems; reactions are grouped by the subsystem or pathway that their identifiers have in BiGG, VMH, KEGG or MetaCyc, so a group may be only a fragment of its pathway.

reaction | equation | compartment | EC | gene rule | PMID
Homoserine O trans acetylase | Acetyl-CoA + L-Homoserine ⇌ CoA + O Acetyl L homoserine | cytosol | 2.3.1.31 | metX or PQ475_RS17445 | -
O acetylhomoserine  thiol  lyase | Hydrogen sulfide + O Acetyl L homoserine → Acetate + H+ + L-Homocysteine | cytosol | 2.5.1.49 | PQ475_RS17450 or PQ475_RS17445 | -
Homocysteine S-methyltransferase | S-Adenosyl-L-methionine + L-Homocysteine → S-Adenosyl-L-homocysteine + H+ + L-Methionine | cytosol | 2.1.1.10 | PQ475_RS11460 | -
S-adenosylhomocysteine nucleosidase | S-Adenosyl-L-homocysteine + H2O → Adenine + S-Ribosyl-L-homocysteine | cytosol | 3.2.2.9 | mtnN | -
S-ribosylhomocysteine cleavage enzyme | S-Ribosyl-L-homocysteine → 4,5-dihydroxy-2,3-pentanedione + L-Homocysteine | cytosol | 4.4.1.21 | PQ475_RS14880 | -
4,5-dihydroxy-2,3-pentanedione cyclization (spontaneous) | 4,5-dihydroxy-2,3-pentanedione → H2O + 4-hydroxy-5-methyl-3(2H)-furanone | cytosol | - | none (spontaneous) | -
Methionine synthase | 5-Methyltetrahydrofolate + L-Homocysteine → H+ + L-Methionine + 5,6,7,8-Tetrahydrofolate | cytosol | 2.1.1.13 | metH or PQ475_RS11460 | -
Methionine adenosyltransferase | ATP + H2O + L-Methionine → S-Adenosyl-L-methionine + Phosphate + Diphosphate | cytosol | 2.5.1.6 | metK | -
Cytosine 5 methyltransferase | S-Adenosyl-L-methionine + Cytosine ⇌ S-Adenosyl-L-homocysteine + H+ + 5-Methylcytosine | cytosol | 2.1.1.37 | - | -
Methionine g lyase | H2O + L-Methionine → 2-Oxobutanoate + Ammonium + Methanethiol | cytosol | 4.4.1.11 | megL or PQ475_RS01465 | -
Methionine oxidation (spontaneous) | Hydrogen peroxide + L-Methionine → H2O + L-Methionine Sulfoxide | cytosol | - | none (spontaneous) | -
L-methionine-S-oxide reductase | L-Methionine Sulfoxide + Reduced thioredoxin → H2O + L-Methionine + Oxidized thioredoxin | cytosol | 1.8.4.14 | msrB or msrA | -
Methionine oxidation 2 (spontaneous) | Hydrogen peroxide + L-Methionine → H2O + L-methionine-R-sulfoxide | cytosol | - | none (spontaneous) | -
L-methionine-R-sulfoxide reductase | L-methionine-R-sulfoxide + Reduced thioredoxin → H2O + L-Methionine + Oxidized thioredoxin | cytosol | 1.8.4.14 | msrB | -
METS | 5-Methyltetrahydrofolate + L-Homocysteine → L-Methionine + 5,6,7,8-Tetrahydrofolate | cytosol | 2.1.1.13 | metH | -
Homoserine O-succinyltransferase | L-Homoserine + Succinyl-CoA → CoA + O-Succinyl-L-homoserine | cytosol | 2.3.1.46 | - | -
O-succinylhomoserine lyase (L-cysteine) | L-Cysteine + O-Succinyl-L-homoserine → L-Cystathionine + H+ + Succinate | cytosol | 2.5.1.48 | PQ475_RS17445 | -
Cystathionine g lyase | L-Cystathionine + H2O → 2-Oxobutanoate + L-Cysteine + Ammonium | cytosol | 4.4.1.1 | PQ475_RS01465 | -
Cystathionine b-lyase | L-Cystathionine + H2O → L-Homocysteine + Ammonium + Pyruvate | cytosol | 4.4.1.8 | WP_048310814.1 | -
O succinylhomoserine lyase  H2S | Hydrogen sulfide + O-Succinyl-L-homoserine → L-Homocysteine + Succinate | cytosol | 2.5.1.-, 2.5.1.48 | WP_048308882.1 | -
O-succinylhomoserine lyase (H2S) | Hydrogen sulfide + O-Succinyl-L-homoserine → H+ + L-Homocysteine + Succinate | cytosol | 2.5.1.48 | PQ475_RS17445 | -
O succinylhomoserine lyase  elimination   reversible | H2O + O-Succinyl-L-homoserine → 2-Oxobutanoate + H+ + Ammonium + Succinate | cytosol | 4.2.99.9 | WP_048308882.1 or PQ475_RS01465 | -

Subsystem: Methionine Metabolism